Pathway: Glycolysis / Gluconeogenesis - Mannheimia haemolytica USDA-ARS-USMARC-184
KEGG pathway mhat00010
Organism: Mannheimia haemolytica USDA-ARS-USMARC-184 (Prokaryotes > Bacteria > other Gammaproteobacteria > Mannheimia)
Projected from a reference pathway through KEGG orthologs, so not all of it need apply to this organism.
Class: Metabolism > Carbohydrate metabolism

Gluconeogenesis, oxaloacetate => fructose-6P (module M00003, complete in this genome):
1) Oxaloacetate => Phosphoenolpyruvate. ATP + Oxaloacetate <=> ADP + Phosphoenolpyruvate + CO2 (R00341, EC 4.1.1.49). Catalysed by phosphoenolpyruvate carboxykinase (ATP): pckA (B824_10550).
2) Phosphoenolpyruvate <=> 2-Phospho-D-glycerate. 2-Phospho-D-glycerate <=> Phosphoenolpyruvate + H2O (R00658, EC 4.2.1.11). Catalysed by enolase 1/2/3: eno (B824_8000).
3) 2-Phospho-D-glycerate <=> 3-Phospho-D-glycerate (R01518, EC 5.4.2.11). Catalysed by 2,3-bisphosphoglycerate-dependent phosphoglycerate mutase: B824_16260.
4) 3-Phospho-D-glycerate <=> 3-Phospho-D-glyceroyl phosphate. ATP + 3-Phospho-D-glycerate <=> ADP + 3-Phospho-D-glyceroyl phosphate (R01512, EC 2.7.2.3). Catalysed by phosphoglycerate kinase: pgk (B824_18570).
5) 3-Phospho-D-glyceroyl phosphate <=> D-Glyceraldehyde 3-phosphate. D-Glyceraldehyde 3-phosphate + Orthophosphate + NAD+ <=> 3-Phospho-D-glyceroyl phosphate + NADH + H+ (R01061, EC 1.2.1.12). Catalysed by glyceraldehyde 3-phosphate dehydrogenase (phosphorylating): gap (B824_11850).
6) D-Glyceraldehyde 3-phosphate <=> Glycerone phosphate (R01015, EC 5.3.1.1). Catalysed by triosephosphate isomerase (TIM): tpiA (B824_4970).
7) Glycerone phosphate + D-Glyceraldehyde 3-phosphate <=> D-Fructose 1,6-bisphosphate. D-Fructose 1,6-bisphosphate <=> Glycerone phosphate + D-Glyceraldehyde 3-phosphate (R01068, EC 4.1.2.13). Catalysed by fructose-bisphosphate aldolase, class II: fbaA (B824_18560).
8) D-Fructose 1,6-bisphosphate => D-Fructose 6-phosphate. D-Fructose 1,6-bisphosphate + H2O <=> D-Fructose 6-phosphate + Orthophosphate (R00762, EC 3.1.3.11). Catalysed by fructose-1,6-bisphosphatase II: glpX (B824_13490); fructose-1,6-bisphosphatase I: fbp (B824_22700).

Pyruvate oxidation, pyruvate => acetyl-CoA (module M00307, complete in this genome):
1) Pyruvate + Thiamin diphosphate => 2-(alpha-Hydroxyethyl)thiamine diphosphate. Pyruvate + Thiamin diphosphate <=> 2-(alpha-Hydroxyethyl)thiamine diphosphate + CO2 (R00014, EC 1.2.4.1). Catalysed by pyruvate dehydrogenase E1 component: aceE (B824_14750).
2) 2-(alpha-Hydroxyethyl)thiamine diphosphate + Enzyme N6-(lipoyl)lysine <=> [Dihydrolipoyllysine-residue acetyltransferase] S-acetyldihydrolipoyllysine + Thiamin diphosphate (R03270, EC 1.2.4.1). Catalysed by pyruvate dehydrogenase E1 component: aceE.
3) [Dihydrolipoyllysine-residue acetyltransferase] S-acetyldihydrolipoyllysine <=> Acetyl-CoA + Enzyme N6-(dihydrolipoyl)lysine. Acetyl-CoA + Enzyme N6-(dihydrolipoyl)lysine <=> CoA + [Dihydrolipoyllysine-residue acetyltransferase] S-acetyldihydrolipoyllysine (R02569, EC 2.3.1.12). Catalysed by pyruvate dehydrogenase E2 component (dihydrolipoyllysine-residue acetyltransferase): aceF (B824_14740).
Alternative to steps 1-3: Pyruvate => Acetyl-CoA. Pyruvate + CoA + NAD+ <=> Acetyl-CoA + CO2 + NADH + H+ (R00209, EC 1.2.1.104). Catalysed by pyruvate dehydrogenase E1 component: aceE; dihydrolipoyl dehydrogenase: lpdA (B824_14730); pyruvate dehydrogenase E2 component (dihydrolipoyllysine-residue acetyltransferase): aceF.
4) Enzyme N6-(dihydrolipoyl)lysine <=> Enzyme N6-(lipoyl)lysine. Enzyme N6-(dihydrolipoyl)lysine + NAD+ <=> Enzyme N6-(lipoyl)lysine + NADH + H+ (R07618, EC 1.8.1.4). Catalysed by dihydrolipoyl dehydrogenase: lpdA.

Glycolysis (Embden-Meyerhof pathway), glucose => pyruvate (module M00001, partly present):
1) alpha-D-Glucose => alpha-D-Glucose 6-phosphate. Reaction R01786 or R02189 or R09085. No gene is listed for this step.
2) alpha-D-Glucose 6-phosphate <=> D-Fructose 6-phosphate (R13199, EC 5.3.1.9). Catalysed by glucose-6-phosphate isomerase: pgi (B824_18350).
3) D-Fructose 6-phosphate => D-Fructose 1,6-bisphosphate. ATP + D-Fructose 6-phosphate <=> ADP + D-Fructose 1,6-bisphosphate (R00756, EC 2.7.1.11). Catalysed by 6-phosphofructokinase 1: pfkA (B824_17310).
4) D-Fructose 1,6-bisphosphate <=> Glycerone phosphate + D-Glyceraldehyde 3-phosphate. Reaction R01068 (fbaA), as in step 7 of module M00003.
5) Glycerone phosphate <=> D-Glyceraldehyde 3-phosphate. Reaction R01015 (tpiA), as in step 6 of module M00003.
6) D-Glyceraldehyde 3-phosphate <=> 3-Phospho-D-glyceroyl phosphate. Reaction R01061 (gap), as in step 5 of module M00003.
7) 3-Phospho-D-glyceroyl phosphate <=> 3-Phospho-D-glycerate. Reaction R01512 (pgk), as in step 4 of module M00003.
8) 3-Phospho-D-glycerate <=> 2-Phospho-D-glycerate. Reaction R01518 (B824_16260), as in step 3 of module M00003.
9) 2-Phospho-D-glycerate <=> Phosphoenolpyruvate. Reaction R00658 (eno), as in step 2 of module M00003.
10) Phosphoenolpyruvate => Pyruvate. ATP + Pyruvate <=> ADP + Phosphoenolpyruvate (R00200, EC 2.7.1.40). Catalysed by pyruvate kinase: pyk (B824_18920).

Further reactions:
alpha-D-Glucose <=> beta-D-Glucose (R01602, EC 5.1.3.3). Catalysed by aldose 1-epimerase: B824_7470.
alpha-D-Glucose 6-phosphate <=> beta-D-Glucose 6-phosphate (R02739, EC 5.1.3.15, 5.3.1.9). Catalysed by glucose-6-phosphate 1-epimerase: B824_22690; glucose-6-phosphate isomerase: pgi.
alpha-D-Glucose 6-phosphate <=> beta-D-Fructose 6-phosphate (R02740, EC 5.3.1.9). Catalysed by glucose-6-phosphate isomerase: pgi.
Ethanol <=> Acetaldehyde. Ethanol + NAD+ <=> Acetaldehyde + NADH + H+ (R00754, EC 1.1.1.1). Catalysed by acetaldehyde dehydrogenase / alcohol dehydrogenase: adhE (B824_17580).
D-Glucose 1-phosphate => alpha-D-Glucose. D-Glucose 1-phosphate + H2O <=> alpha-D-Glucose + Orthophosphate (R00947, EC 3.1.3.10). Catalysed by glucose-1-phosphatase: agp (B824_17950).
D-Glucose => alpha-D-Glucose 6-phosphate. Protein N(pi)-phospho-L-histidine + D-Glucose <=> Protein histidine + alpha-D-Glucose 6-phosphate (R02738, EC 2.7.1.199). Catalysed by sugar PTS system EIIA component: crr (B824_22600); glucose PTS system EIICB or EIICBA component: B824_8160.
Salicin => Salicin 6-phosphate. Protein N(pi)-phospho-L-histidine + Salicin <=> Protein histidine + Salicin 6-phosphate (R04394, EC 2.7.1.-). Catalysed by sugar PTS system EIIA component: crr.
Arbutin => Arbutin 6-phosphate. Protein N(pi)-phospho-L-histidine + Arbutin <=> Protein histidine + Arbutin 6-phosphate (R05132, EC 2.7.1.-). Catalysed by sugar PTS system EIIA component: crr.

Modules complete in this genome:
Glycolysis, core module involving three-carbon compounds (M00002)
Gluconeogenesis, oxaloacetate => fructose-6P (M00003)
Pyruvate oxidation, pyruvate => acetyl-CoA (M00307)
